742743.3 (emmamglass/ProbioticsAndWomensHealth): Terpenoid backbone biosynthesis
Organism: Dialister succinatiphilus YIT 11850
10 reactions and 8 genes.
The model file names no subsystems; reactions are grouped by the subsystem or pathway that their identifiers have in BiGG, VMH, KEGG or MetaCyc, so a group may be only a fragment of its pathway.
The model names genes by KEGG entries, such as dho:Dia5BBH33_17520. These are probably homologs, not this organism's own genes.

1. Cdp-Me Kinase (rxn27525_c), EC 2.7.1.148
   4--cytidine5-diphospho-2-C-methyl-D-erythritol + ATP <=> 2-phospho-4--cytidine5-diphospho-2-C-methyl-D-erythritol + ADP + H+  (cytosol)
   Genes: dho:Dia5BBH33_17520

2. 1-Deoxy-D-xylulose-5-phosphate isomeroreductase (rxn19646_c), EC 1.1.1.267
   2-C-methyl-D-erythritol4-phosphate + NADP <=> 1-deoxy-D-xylulose5-phosphate + NADPH + H+  (cytosol)
   Genes: dho:Dia5BBH33_10590

3. (E)-4-hydroxy-3-methylbut-2-en-1-yl-diphosphate:oxidized ferredoxin (rxn32619_c), EC 1.17.7.1
   2-C-methyl-D-erythritol2-4-cyclodiphosphate + 2 H+ + 2 Reducedferredoxin <=> H2O + 1-Hydroxy-2-methyl-2-butenyl 4-diphosphate + 2 Oxidizedferredoxin  (cytosol)
   Genes: dho:Dia5BBH33_10570

4. (E)-4-hydroxy-3-methylbut-2-en-1-yl diphosphate reductase (rxn26481_c), EC 1.17.1.2
   1-Hydroxy-2-methyl-2-butenyl 4-diphosphate + NADH + H+ => H2O + NAD + DMAPP  (cytosol)
   Genes: sth:STH1670 or mthz:MOTHA_c14000

5. (2E,6E)-farnesyl diphosphate synthetase (rxn38135_c), EC 2.5.1.1
   DMAPP + Isopentenyldiphosphate => PPi + H+ + Geranyldiphosphate  (cytosol)
   Genes: dho:Dia5BBH33_09390

6. (2E,6E)-farnesyl diphosphate synthase (rxn38104_c), EC 2.5.1.10
   Isopentenyldiphosphate + Geranyldiphosphate => Farnesyldiphosphate + PPi + H+  (cytosol)
   Genes: dho:Dia5BBH33_09390

7. Trans,Trans-Farnesyl-Diphosphate:Isopentenyl-Diphosphate Farnesyltranstransferase (rxn38099_c), EC 2.5.1.29
   Isopentenyldiphosphate + Farnesyldiphosphate => Geranylgeranyl diphosphate + PPi + H+  (cytosol)
   Genes: dho:Dia5BBH33_09390

8. (E)-4-hydroxy-3-methylbut-2-en-1-yl diphosphate reductase (rxn19956_c), EC 1.17.1.2
   NADPH + H+ + 1-Hydroxy-2-methyl-2-butenyl 4-diphosphate => H2O + NADP + Isopentenyldiphosphate  (cytosol)
   Genes: sth:STH1670 or mthz:MOTHA_c14000

9. Di-Trans,Poly-Cis-Decaprenyl-Diphosphate:Isopentenyl-Diphosphate (rxn32376_c), EC 2.5.1.31
   trans,trans,cis-Geranylgeranyl diphosphate + 7 Isopentenyldiphosphate => 7 PPi + 7 H+ + Bactoprenyl diphosphate  (cytosol)
   Genes: dho:Dia5BBH33_10610

10. 2-C-methyl-D-erythritol 2,4-cyclodiphosphate synthase (rxn28646_c), EC 4.6.1.12
   CMP + 2-C-methyl-D-erythritol2-4-cyclodiphosphate => 2-phospho-4--cytidine5-diphospho-2-C-methyl-D-erythritol  (cytosol)
   Genes: dho:Dia5BBH33_08250